One subsystem of AGORA2 Finegoldia magna ACS 171 V Col3, a genome-scale metabolic model of Finegoldia magna ACS 171 V Col3, version 2.01: 4 reactions and 4 genes.

reaction | equation | compartment | EC | gene rule | PMID
glutamate racemase | D-Glutamate <=> L-glutamate | cytosol | 5.1.1.3 | 768713.4.1501.peg | -
Glutamine Synthetase | ATP + L-glutamate + Ammonium => ADP + L-glutamine + proton + hydrogenphosphate | cytosol | 6.3.1.2 | 768713.4.796_19.peg | -
glutamate dehydrogenase (NAD) | L-glutamate + Water + Nicotinamide adenine dinucleotide => 2-Oxoglutarate + proton + Nicotinamide adenine dinucleotide - reduced + Ammonium | cytosol | 1.4.1.4 | 768713.4.999_6.peg | -
glutamate dehydrogenase (NADP) | L-glutamate + Water + Nicotinamide adenine dinucleotide phosphate <=> 2-Oxoglutarate + proton + Nicotinamide adenine dinucleotide phosphate - reduced + Ammonium | cytosol | 1.4.1.4 | 768713.4.999_2.peg | -

Genes: 768713.4.796_19.peg, 768713.4.999_6.peg, 768713.4.999_2.peg, 768713.4.1501.peg

Subsystem: Glutamate metabolism